A KEGG organism pathway
Organism: Tripterygium wilfordii (thunder duke vine) (Eukaryotes > Plants > Eudicots > Bittersweet family)
The steps and any description are KEGG's general ones. This genome's genes are matched to them by orthology.

## Reaction sequence 1
(1) alpha-D-Glucose => alpha-D-Glucose 6-phosphate. ATP + alpha-D-Glucose <=> ADP + alpha-D-Glucose 6-phosphate (R01786, EC 2.7.1.1). Catalysed by hexokinase: 119986101, 119997707, 120004031, 120005880, 120007649, 120008893, 120010289, 120012324.
(2) alpha-D-Glucose 6-phosphate <=> D-Fructose 6-phosphate (R13199, EC 5.3.1.9). Catalysed by glucose-6-phosphate isomerase: 120000782.
(3) D-Fructose 6-phosphate => D-Fructose 1,6-bisphosphate. ATP + D-Fructose 6-phosphate <=> ADP + D-Fructose 1,6-bisphosphate (R00756, EC 2.7.1.11). Catalysed by 6-phosphofructokinase 1: 119985792, 119995366, 119996636, 119997394, 120005564, 120007057, 120012760.
(4) D-Fructose 1,6-bisphosphate <=> Glycerone phosphate + D-Glyceraldehyde 3-phosphate (R01068, EC 4.1.2.13). Catalysed by fructose-bisphosphate aldolase, class I: 119982008, 119985415, 119991177, 119993409, 119998698, 120002438, 120002835, 120013352, 120013440.
(5) Glycerone phosphate <=> D-Glyceraldehyde 3-phosphate. D-Glyceraldehyde 3-phosphate <=> Glycerone phosphate (R01015, EC 5.3.1.1). Catalysed by triosephosphate isomerase (TIM): 119991067, 119991716, 120001285, 120002809, 120007955.
(6) D-Glyceraldehyde 3-phosphate <=> 3-Phospho-D-glyceroyl phosphate. D-Glyceraldehyde 3-phosphate + Orthophosphate + NAD+ <=> 3-Phospho-D-glyceroyl phosphate + NADH + H+ (R01061, EC 1.2.1.12). Catalysed by glyceraldehyde 3-phosphate dehydrogenase (phosphorylating): 119984988, 119989551, 119989756, 119991749, 120000568, 120006813.
(7) 3-Phospho-D-glyceroyl phosphate <=> 3-Phospho-D-glycerate. ATP + 3-Phospho-D-glycerate <=> ADP + 3-Phospho-D-glyceroyl phosphate (R01512, EC 2.7.2.3). Catalysed by phosphoglycerate kinase: 119989508.
(8) 3-Phospho-D-glycerate <=> 2-Phospho-D-glycerate. 2-Phospho-D-glycerate <=> 3-Phospho-D-glycerate (R01518, EC 5.4.2.11, 5.4.2.12). Catalysed by 2,3-bisphosphoglycerate-dependent phosphoglycerate mutase: 120009644, 120011401, 120012141; 2,3-bisphosphoglycerate-independent phosphoglycerate mutase: 119993112.
(9) 2-Phospho-D-glycerate <=> Phosphoenolpyruvate. 2-Phospho-D-glycerate <=> Phosphoenolpyruvate + H2O (R00658, EC 4.2.1.11). Catalysed by enolase 1/2/3: 120001488, 120013421.
(10) Phosphoenolpyruvate => Pyruvate. ATP + Pyruvate <=> ADP + Phosphoenolpyruvate (R00200, EC 2.7.1.40). Catalysed by pyruvate kinase: 119983974, 119984594, 119987043, 119989052, 119991288, 119993081, 119993545, 119999009, 120002775, 120003966, 120004261, 120012226, 120013003, 120013162, 120015077, 120016993.

## Reaction sequence 2
(1) Phosphoenolpyruvate => Oxaloacetate. Orthophosphate + Oxaloacetate <=> H2O + Phosphoenolpyruvate + CO2 (R00345, EC 4.1.1.31). Catalysed by phosphoenolpyruvate carboxylase: 119982176, 119988729, 119989540, 120016862.
(2) Oxaloacetate <=> L-Aspartate. L-Aspartate + 2-Oxoglutarate <=> Oxaloacetate + L-Glutamate (R00355, EC 2.6.1.1). Catalysed by aspartate aminotransferase, cytoplasmic: 119992582, 119992813, 119996230, 120005743; aspartate aminotransferase, mitochondrial: 119981724, 120012778.
(3) L-Aspartate <=> Oxaloacetate. Reaction R00355 (119992582, 119992813, 119996230, 120005743, 119981724, 120012778), as in step 2 of reaction sequence 2.
(4) Oxaloacetate <=> (S)-Malate. (S)-Malate + NAD+ <=> Oxaloacetate + NADH + H+ (R00342, EC 1.1.1.37). Catalysed by malate dehydrogenase: 119984746, 120012362, 120014536; malate dehydrogenase: 119980912, 119982237, 119986259, 119989032, 120011834, 120016968.
(5) (S)-Malate <=> Pyruvate. (S)-Malate + NAD+ <=> Pyruvate + CO2 + NADH + H+ (R00214, EC 1.1.1.39). Catalysed by malate dehydrogenase (decarboxylating): 119982702, 120003883, 120004431.
(6) Pyruvate <=> L-Alanine. L-Alanine + 2-Oxoglutarate <=> Pyruvate + L-Glutamate (R00258, EC 2.6.1.2). Catalysed by alanine transaminase: 119982830, 120001684, 120004114, 120006892; glutamate--glyoxylate aminotransferase: 119999892.
(7) L-Alanine <=> Pyruvate. Reaction R00258 (119982830, 120001684, 120004114, 120006892, 119999892), as in step 6 of reaction sequence 2.
(8) Pyruvate => Phosphoenolpyruvate. ATP + Pyruvate + Orthophosphate <=> AMP + Phosphoenolpyruvate + Diphosphate (R00206, EC 2.7.9.1). Catalysed by pyruvate, orthophosphate dikinase: 120014427.

## Reaction sequence 3 (genes listed for only part of it)
(1) 2-Oxoglutarate + Enzyme N6-(lipoyl)lysine => [Dihydrolipoyllysine-residue succinyltransferase] S-succinyldihydrolipoyllysine. Reaction R00621 then R03316 or R01700. No gene is listed for this step.
(2) [Dihydrolipoyllysine-residue succinyltransferase] S-succinyldihydrolipoyllysine => Succinyl-CoA + Enzyme N6-(dihydrolipoyl)lysine. Succinyl-CoA + Enzyme N6-(dihydrolipoyl)lysine <=> CoA + [Dihydrolipoyllysine-residue succinyltransferase] S-succinyldihydrolipoyllysine (R02570, EC 2.3.1.61). Catalysed by 2-oxoglutarate dehydrogenase E2 component (dihydrolipoamide succinyltransferase): 119992196, 120000541, 120007825.
(3) Enzyme N6-(dihydrolipoyl)lysine => Enzyme N6-(lipoyl)lysine. Enzyme N6-(dihydrolipoyl)lysine + NAD+ <=> Enzyme N6-(lipoyl)lysine + NADH + H+ (R07618, EC 1.8.1.4). Catalysed by dihydrolipoyl dehydrogenase: 120012986, 120013589, 120014412, 120014718.
(4) Succinyl-CoA <=> Succinate. GTP + Succinate + CoA <=> GDP + Orthophosphate + Succinyl-CoA (R00432, EC 6.2.1.4). Catalysed by succinyl-CoA synthetase alpha subunit: 119980393, 119986412. Alternatively: ITP + Succinate + CoA <=> IDP + Orthophosphate + Succinyl-CoA (R00727, EC 6.2.1.4). Catalysed by succinyl-CoA synthetase alpha subunit: 119980393, 119986412.
(5) Succinate <=> Fumarate. Quinone + Succinate <=> Hydroquinone + Fumarate (R02164, EC 1.3.5.1). Catalysed by succinate dehydrogenase (ubiquinone) flavoprotein subunit: 120015359; succinate dehydrogenase (ubiquinone) cytochrome b560 subunit: 119986096; succinate dehydrogenase (ubiquinone) subunit 4: 119985121.
(6) Fumarate <=> (S)-Malate. (S)-Malate <=> Fumarate + H2O (R01082, EC 4.2.1.2). Catalysed by fumarate hydratase, class II: 119982509, 120004026.
(7) (S)-Malate <=> Oxaloacetate. Reaction R00342 (119984746, 120012362, 120014536, 119980912, 119982237, 119986259, 119989032, 120011834, 120016968), as in step 4 of reaction sequence 2.

## Reaction sequence 4
(1) beta-D-Glucose 6-phosphate => D-Glucono-1,5-lactone 6-phosphate. beta-D-Glucose 6-phosphate + NADP+ <=> D-Glucono-1,5-lactone 6-phosphate + NADPH + H+ (R02736, EC 1.1.1.363, 1.1.1.49). Catalysed by glucose-6-phosphate 1-dehydrogenase: 120000208, 120000248, 120001120, 120009737, 120010710. Alternatively: beta-D-Glucose 6-phosphate + NAD+ <=> D-Glucono-1,5-lactone 6-phosphate + NADH + H+ (R10907, EC 1.1.1.363). Catalysed by glucose-6-phosphate 1-dehydrogenase: 120000208, 120000248, 120001120, 120009737, 120010710.
(2) D-Glucono-1,5-lactone 6-phosphate => 6-Phospho-D-gluconate. D-Glucono-1,5-lactone 6-phosphate + H2O <=> 6-Phospho-D-gluconate (R02035, EC 3.1.1.31). Catalysed by 6-phosphogluconolactonase: 119984530, 119999350, 120013222.
(3) 6-Phospho-D-gluconate => D-Ribulose 5-phosphate. 6-Phospho-D-gluconate + NADP+ <=> D-Ribulose 5-phosphate + CO2 + NADPH + H+ (R01528, EC 1.1.1.44). Catalysed by 6-phosphogluconate dehydrogenase: 119987312, 119996727, 120016458, 120016678. Alternatively: 6-Phospho-D-gluconate + NAD+ <=> D-Ribulose 5-phosphate + CO2 + NADH + H+ (R10221, EC 1.1.1.343). Catalysed by 6-phosphogluconate dehydrogenase: 119987312, 119996727, 120016458, 120016678.

## Reaction sequence 5
(1) Oxaloacetate + Acetyl-CoA <=> Citrate. Citrate + CoA <=> Acetyl-CoA + H2O + Oxaloacetate (R00351, EC 2.3.3.1). Catalysed by citrate synthase: 119984604, 120002013, 120015053.
(2) Citrate => Isocitrate. Citrate <=> cis-Aconitate + H2O (R01325, EC 4.2.1.3). Catalysed by aconitate hydratase: 119991200, 119999839, 120000080, 120012880. Then: Isocitrate <=> cis-Aconitate + H2O (R01900, EC 4.2.1.3). Catalysed by aconitate hydratase: 119991200, 119999839, 120000080, 120012880. Alternatively: Citrate <=> Isocitrate (R01324, EC 4.2.1.3). Catalysed by aconitate hydratase: 119991200, 119999839, 120000080, 120012880.
(3) Isocitrate => 2-Oxoglutarate. Isocitrate + NADP+ <=> Oxalosuccinate + NADPH + H+ (R01899, EC 1.1.1.42). Catalysed by isocitrate dehydrogenase: 119987666, 119990235, 119991995, 119998084, 119999753. Then: Oxalosuccinate <=> 2-Oxoglutarate + CO2 (R00268, EC 1.1.1.42). Catalysed by isocitrate dehydrogenase: 119987666, 119990235, 119991995, 119998084, 119999753. Alternatively: Isocitrate + NADP+ <=> 2-Oxoglutarate + CO2 + NADPH + H+ (R00267, EC 1.1.1.42). Catalysed by isocitrate dehydrogenase: 119987666, 119990235, 119991995, 119998084, 119999753. Alternatively: Isocitrate + NAD+ <=> 2-Oxoglutarate + CO2 + NADH + H+ (R00709, EC 1.1.1.41). Catalysed by isocitrate dehydrogenase (NAD+): 119997252, 120012923, 120013843.

## Reaction sequence 6
(1) Acetyl-CoA + Oxaloacetate <=> Citrate. Reaction R00351 (119984604, 120002013, 120015053), as in step 1 of reaction sequence 5.
(2) Citrate => cis-Aconitate. Reaction R01325 (119991200, 119999839, 120000080, 120012880), as in step 2 of reaction sequence 5.
(3) cis-Aconitate => Isocitrate. Reaction R01900 (119991200, 119999839, 120000080, 120012880), as in step 2 of reaction sequence 5.
(4) Isocitrate => Glyoxylate. Isocitrate <=> Succinate + Glyoxylate (R00479, EC 4.1.3.1). Catalysed by isocitrate/methylisocitrate lyase: 119991312, 120000940.
(5) Acetyl-CoA + Glyoxylate <=> (S)-Malate. (S)-Malate + CoA <=> Acetyl-CoA + H2O + Glyoxylate (R00472, EC 2.3.3.9). Catalysed by malate synthase: 119985367.
(6) (S)-Malate <=> Oxaloacetate. Reaction R00342 (119984746, 120012362, 120014536, 119980912, 119982237, 119986259, 119989032, 120011834, 120016968), as in step 4 of reaction sequence 2.

## Reaction sequence 7
(1) Phosphoenolpyruvate => Oxaloacetate. Reaction R00345 (119982176, 119988729, 119989540, 120016862), as in step 1 of reaction sequence 2.
(2) Oxaloacetate <=> (S)-Malate. (S)-Malate + NADP+ <=> Oxaloacetate + NADPH + H+ (R00343, EC 1.1.1.82). Catalysed by malate dehydrogenase (NADP+): 119988885.
(3) (S)-Malate <=> Pyruvate + CO2. (S)-Malate + NADP+ <=> Pyruvate + CO2 + NADPH + H+ (R00216, EC 1.1.1.40). Catalysed by malate dehydrogenase (oxaloacetate-decarboxylating)(NADP+): 119992106, 119996576, 119996612, 120005635, 120006815.
(4) Pyruvate => Phosphoenolpyruvate. Reaction R00206 (120014427), as in step 8 of reaction sequence 2.

## Reaction sequence 8
(1) Glycine + Lipoylprotein <=> [Protein]-S8-aminomethyldihydrolipoyllysine + CO2 (R03425, EC 1.4.4.2). Catalysed by glycine cleavage system P protein (glycine dehydrogenase): 119993568, 119997300.
(2) [Protein]-S8-aminomethyldihydrolipoyllysine + Tetrahydrofolate <=> Dihydrolipoylprotein + 5,10-Methylenetetrahydrofolate + Ammonia (R04125, EC 2.1.2.10). Catalysed by glycine cleavage system T protein (aminomethyltransferase): 119987618, 120005532.
(3) Dihydrolipoylprotein => Lipoylprotein. Dihydrolipoylprotein + NAD+ <=> Lipoylprotein + NADH + H+ (R03815, EC 1.8.1.4). Catalysed by dihydrolipoyl dehydrogenase: 120012986, 120013589, 120014412, 120014718.
(4) From the substrate of step 2: Glycine + Tetrahydrofolate => Ammonia + 5,10-Methylenetetrahydrofolate. Glycine + Tetrahydrofolate + NAD+ <=> 5,10-Methylenetetrahydrofolate + Ammonia + CO2 + NADH + H+ (R01221, EC 1.4.1.27). Catalysed by glycine cleavage system P protein (glycine dehydrogenase): 119993568, 119997300; dihydrolipoyl dehydrogenase: 120012986, 120013589, 120014412, 120014718; glycine cleavage system T protein (aminomethyltransferase): 119987618, 120005532; glycine cleavage system H protein: 119987347, 119988299, 119988874, 120017258.

## Reaction sequence 9
(1) 3-Phospho-D-glycerate => 3-Phosphonooxypyruvate. 3-Phospho-D-glycerate + NAD+ <=> 3-Phosphonooxypyruvate + NADH + H+ (R01513, EC 1.1.1.95). Catalysed by D-3-phosphoglycerate dehydrogenase / 2-oxoglutarate reductase: 120002630, 120007329, 120009578, 120014935.
(2) 3-Phosphonooxypyruvate => O-Phospho-L-serine. O-Phospho-L-serine + 2-Oxoglutarate <=> 3-Phosphonooxypyruvate + L-Glutamate (R04173, EC 2.6.1.52). Catalysed by phosphoserine aminotransferase: 120013336, 120014445.
(3) O-Phospho-L-serine => L-Serine. O-Phospho-L-serine + H2O <=> L-Serine + Orthophosphate (R00582, EC 3.1.3.3). Catalysed by phosphoserine phosphatase: 120002815, 120015369.

## Reaction sequence 10
(1) L-Serine => O-Acetyl-L-serine. L-Serine + Acetyl-CoA <=> O-Acetyl-L-serine + CoA (R00586, EC 2.3.1.30). Catalysed by serine O-acetyltransferase: 119985714, 119988624, 119996004, 120004769, 120006327, 120012315, 120013856.
(2) O-Acetyl-L-serine + Hydrogen sulfide => L-Cysteine. O-Acetyl-L-serine + Hydrogen sulfide <=> L-Cysteine + Acetate (R00897, EC 2.5.1.47). Catalysed by cysteine synthase: 119981288, 119989633, 120009776, 120009897, 120012069, 120014609, 120014610; L-3-cyanoalanine synthase/ cysteine synthase: 120003285.

## Reaction sequence 11
(1) D-Ribulose 1,5-bisphosphate => 2-Phosphoglycolate + 3-Phospho-D-glycerate. D-Ribulose 1,5-bisphosphate + Oxygen <=> 3-Phospho-D-glycerate + 2-Phosphoglycolate (R03140, EC 4.1.1.39). Catalysed by ribulose-bisphosphate carboxylase small chain: 119992640, 119998483, 120012819.
(2) 2-Phosphoglycolate => Glycolate. 2-Phosphoglycolate + H2O <=> Glycolate + Orthophosphate (R01334, EC 3.1.3.18). Catalysed by phosphoglycolate phosphatase: 120004910, 120007068.
(3) Glycolate + Oxygen <=> Glyoxylate + Hydrogen peroxide (R00475, EC 1.1.3.15). Catalysed by (S)-2-hydroxy-acid oxidase: 119982516, 119982517, 119985271, 120011043, 120014684.
(4) Hydrogen peroxide => Oxygen. 2 Hydrogen peroxide <=> Oxygen + 2 H2O (R00009, EC 1.11.1.6). Catalysed by catalase: 120000317, 120009036.
(5) From the product of step 3: Glyoxylate + L-Glutamate => 2-Oxoglutarate + Glycine. Glycine + 2-Oxoglutarate <=> Glyoxylate + L-Glutamate (R00372, EC 2.6.1.4, 2.6.1.44). Catalysed by alanine-glyoxylate transaminase / (R)-3-amino-2-methylpropionate-pyruvate transaminase: 119986541, 119990079, 120013516; alanine-glyoxylate transaminase / serine-glyoxylate transaminase / serine-pyruvate transaminase: 119990708, 120002008; glutamate--glyoxylate aminotransferase: 119999892.
Alternative to step 5: Glyoxylate => Glycine. L-Alanine + Glyoxylate <=> Pyruvate + Glycine (R00369, EC 2.6.1.44). Catalysed by alanine-glyoxylate transaminase / (R)-3-amino-2-methylpropionate-pyruvate transaminase: 119986541, 119990079, 120013516; alanine-glyoxylate transaminase / serine-glyoxylate transaminase / serine-pyruvate transaminase: 119990708, 120002008; glutamate--glyoxylate aminotransferase: 119999892.
(6) Glycine => L-Serine. 5,10-Methylenetetrahydrofolate + Glycine + H2O <=> Tetrahydrofolate + L-Serine (R00945, EC 2.1.2.1). Catalysed by glycine hydroxymethyltransferase: 119982527, 119983365, 119988562, 119998347, 120000869, 120006709, 120009515, 120010089, 120011379, 120015457.
(7) L-Serine + Glyoxylate <=> Hydroxypyruvate + Glycine (R00588, EC 2.6.1.45). Catalysed by alanine-glyoxylate transaminase / serine-glyoxylate transaminase / serine-pyruvate transaminase: 119990708, 120002008.
(8) Hydroxypyruvate => D-Glycerate. D-Glycerate + NAD+ <=> Hydroxypyruvate + NADH + H+ (R01388, EC 1.1.1.29, 1.1.1.81). Catalysed by glycerate dehydrogenase: 120002736; glyoxylate/hydroxypyruvate reductase: 119981777, 119983023, 119984008, 119987401, 120007447, 120016058. Alternatively: D-Glycerate + NADP+ <=> Hydroxypyruvate + NADPH + H+ (R01392, EC 1.1.1.79, 1.1.1.81). Catalysed by glyoxylate/hydroxypyruvate reductase: 119981777, 119983023, 119984008, 119987401, 120007447, 120016058; glyoxylate/succinic semialdehyde reductase: 119999607, 119999815, 120001635.
(9) D-Glycerate => 3-Phospho-D-glycerate. ATP + D-Glycerate <=> ADP + 3-Phospho-D-glycerate (R01514, EC 2.7.1.31). Catalysed by D-glycerate 3-kinase: 120010965.
(10) From the product of step 7: Glycine => Ammonia. Reaction R01221 (119993568, 119997300, 120012986, 120013589, 120014412, 120014718, 119987618, 120005532, 119987347, 119988299, 119988874, 120017258), as in step 4 of reaction sequence 8.

## Reaction sequence 12 (genes listed for only part of it)
(1) CO2 + D-Ribulose 1,5-bisphosphate => 3-Phospho-D-glycerate. D-Ribulose 1,5-bisphosphate + CO2 + H2O <=> 2 3-Phospho-D-glycerate (R00024, EC 4.1.1.39). Catalysed by ribulose-bisphosphate carboxylase small chain: 119992640, 119998483, 120012819.
(2) 3-Phospho-D-glycerate <=> 3-Phospho-D-glyceroyl phosphate. Reaction R01512 (119989508), as in step 7 of reaction sequence 1.
(3) 3-Phospho-D-glyceroyl phosphate <=> D-Glyceraldehyde 3-phosphate. Reaction R01061 (119984988, 119989551, 119989756, 119991749, 120000568, 120006813), as in step 6 of reaction sequence 1.
(4) D-Glyceraldehyde 3-phosphate <=> Glycerone phosphate. Reaction R01015 (119991067, 119991716, 120001285, 120002809, 120007955), as in step 5 of reaction sequence 1.
(5) D-Glyceraldehyde 3-phosphate + Glycerone phosphate <=> D-Fructose 1,6-bisphosphate. Reaction R01068 (119982008, 119985415, 119991177, 119993409, 119998698, 120002438, 120002835, 120013352, 120013440), as in step 4 of reaction sequence 1.
(6) D-Fructose 1,6-bisphosphate => D-Fructose 6-phosphate. D-Fructose 1,6-bisphosphate + H2O <=> D-Fructose 6-phosphate + Orthophosphate (R00762, EC 3.1.3.11). Catalysed by fructose-1,6-bisphosphatase I: 119982142, 119983591, 119984053, 119988575, 119998413.
(7) D-Fructose 6-phosphate + D-Glyceraldehyde 3-phosphate <=> D-Erythrose 4-phosphate + D-Xylulose 5-phosphate. Reaction R01067. No gene is listed for this step.
(8) D-Erythrose 4-phosphate + Glycerone phosphate => Sedoheptulose 1,7-bisphosphate. Sedoheptulose 1,7-bisphosphate <=> Glycerone phosphate + D-Erythrose 4-phosphate (R01829, EC 4.1.2.13). Catalysed by fructose-bisphosphate aldolase, class I: 119982008, 119985415, 119991177, 119993409, 119998698, 120002438, 120002835, 120013352, 120013440.
(9) From the product of step 7: D-Erythrose 4-phosphate + D-Fructose 6-phosphate <=> Sedoheptulose 7-phosphate + D-Glyceraldehyde 3-phosphate. Reaction R08575. No gene is listed for this step.
(10) From the product of step 8: Sedoheptulose 1,7-bisphosphate => Sedoheptulose 7-phosphate. Sedoheptulose 1,7-bisphosphate + H2O <=> Sedoheptulose 7-phosphate + Orthophosphate (R01845, EC 3.1.3.37). Catalysed by sedoheptulose-bisphosphatase: 119985445.
(11) Sedoheptulose 7-phosphate + D-Glyceraldehyde 3-phosphate <=> D-Ribose 5-phosphate + D-Xylulose 5-phosphate. Reaction R01641. No gene is listed for this step.
(12) D-Ribose 5-phosphate <=> D-Ribulose 5-phosphate (R01056, EC 5.3.1.6). Catalysed by ribose 5-phosphate isomerase A: 119991630.
(13) From the product of step 11: D-Xylulose 5-phosphate <=> D-Ribulose 5-phosphate. D-Ribulose 5-phosphate <=> D-Xylulose 5-phosphate (R01529, EC 5.1.3.1). Catalysed by ribulose-phosphate 3-epimerase: 119999409, 120016703.
(14) D-Ribulose 5-phosphate => D-Ribulose 1,5-bisphosphate. Reaction R01523. No gene is listed for this step.

## Reaction sequence 13 (genes listed for only part of it)
(1) Propanoyl-CoA => Propenoyl-CoA. Propanoyl-CoA + Oxygen <=> Propenoyl-CoA + Hydrogen peroxide (R12356, EC 1.3.3.6). Catalysed by acyl-CoA oxidase: 119981020, 119982355, 119986484, 119995287, 119995707, 120013752.
(2) Propenoyl-CoA => 3-Hydroxypropionyl-CoA. Reaction R03045. No gene is listed for this step.
(3) 3-Hydroxypropionyl-CoA => 3-Hydroxypropanoate. 3-Hydroxypropanoate + CoA <=> 3-Hydroxypropionyl-CoA + H2O (R03158, EC 3.1.2.4). Catalysed by 3-hydroxyisobutyryl-CoA hydrolase: 119981633, 119981715, 119982328, 119987524, 119992570, 119995191, 120004397, 120004836, 120004946, 120006151.
(4) 3-Hydroxypropanoate => 3-Oxopropanoate. 3-Hydroxypropanoate + NAD+ <=> 3-Oxopropanoate + NADH + H+ (R01608, EC 1.1.1.59). Catalysed by 3-hydroxyisobutyrate/3-hydroxypropionate dehydrogenase: 119988537.
(5) 3-Oxopropanoate => Acetyl-CoA. 3-Oxopropanoate + CoA + NAD+ <=> Acetyl-CoA + CO2 + NADH + H+ (R00705, EC 1.2.1.18, 1.2.1.27). Catalysed by malonate-semialdehyde dehydrogenase (acetylating) / methylmalonate-semialdehyde dehydrogenase: 119982350, 119982402, 119998678. Alternatively: 3-Oxopropanoate + CoA + NADP+ <=> Acetyl-CoA + CO2 + NADPH + H+ (R00706, EC 1.2.1.18). Catalysed by malonate-semialdehyde dehydrogenase (acetylating) / methylmalonate-semialdehyde dehydrogenase: 119982350, 119982402, 119998678.

## Further reactions
Acetyl-CoA => Malonyl-CoA. ATP + Acetyl-CoA + HCO3- <=> ADP + Orthophosphate + Malonyl-CoA (R00742, EC 6.4.1.2). Catalysed by acetyl-CoA carboxylase, biotin carboxylase subunit: 119996382; acetyl-CoA carboxylase carboxyl transferase subunit alpha: 119994974, 120012763; acetyl-CoA carboxylase carboxyl transferase subunit beta: 119981952; acetyl-CoA carboxylase biotin carboxyl carrier protein: 119990512, 119999739, 120006918, 120016585.
Succinate semialdehyde <=> 4-Hydroxybutanoic acid. 4-Hydroxybutanoic acid + NADP+ <=> Succinate semialdehyde + H+ + NADPH (R09281, EC 1.1.1.-). Catalysed by glyoxylate/succinic semialdehyde reductase: 119999607, 119999815, 120001635.
Acetoacetyl-CoA <=> Acetyl-CoA. 2 Acetyl-CoA <=> CoA + Acetoacetyl-CoA (R00238, EC 2.3.1.9). Catalysed by acetyl-CoA C-acetyltransferase: 119991624, 120006424, 120006968.
Acetate => Acetyl-CoA. ATP + Acetate + CoA <=> AMP + Diphosphate + Acetyl-CoA (R00235, EC 6.2.1.1). Catalysed by acetyl-CoA synthetase: 119993640; acetate/butyrate---CoA ligase: 119999231.
Formate + Tetrahydrofolate => 10-Formyltetrahydrofolate. Tetrahydrofolate + Formate + ATP <=> ADP + Orthophosphate + 10-Formyltetrahydrofolate (R00943, EC 6.3.4.3). Catalysed by formate--tetrahydrofolate ligase: 120016967.
5,10-Methylenetetrahydrofolate => 5-Methyltetrahydrofolate. 5-Methyltetrahydrofolate + NAD+ <=> 5,10-Methylenetetrahydrofolate + NADH + H+ (R07168, EC 1.5.1.54). Catalysed by methylenetetrahydrofolate reductase (NADH): 119980960.
Oxaloacetate => Phosphoenolpyruvate. ATP + Oxaloacetate <=> ADP + Phosphoenolpyruvate + CO2 (R00341, EC 4.1.1.49). Catalysed by phosphoenolpyruvate carboxykinase (ATP): 119985670, 120011101.
D-Ribose 5-phosphate <=> 5-Phospho-alpha-D-ribose 1-diphosphate. ATP + D-Ribose 5-phosphate <=> AMP + 5-Phospho-alpha-D-ribose 1-diphosphate (R01049, EC 2.7.6.1). Catalysed by ribose-phosphate pyrophosphokinase: 119983651, 119986633, 120017065.
2-Oxoglutarate <=> L-Glutamate. L-Glutamate + NADP+ + H2O <=> 2-Oxoglutarate + Ammonia + NADPH + H+ (R00248, EC 1.4.1.3). Catalysed by glutamate dehydrogenase (NAD(P)+): 119984806, 119993818, 120003249.
Pyruvate => Acetyl-CoA. Pyruvate + CoA + NAD+ <=> Acetyl-CoA + CO2 + NADH + H+ (R00209, EC 1.2.1.104). Catalysed by pyruvate dehydrogenase E1 component subunit alpha: 119982167, 119983836, 119991878, 120000092, 120004521; pyruvate dehydrogenase E1 component subunit beta: 119991641, 120001092, 120007698, 120013872, 120015063; dihydrolipoyl dehydrogenase: 120012986, 120013589, 120014412, 120014718; pyruvate dehydrogenase E2 component (dihydrolipoyllysine-residue acetyltransferase): 119980117, 119991965, 119991978, 119996465, 120002902, 120003108, 120006429.
Butanoyl-CoA => Crotonoyl-CoA. Butanoyl-CoA + FAD <=> FADH2 + Crotonoyl-CoA (R01175, EC 1.3.3.6). Catalysed by acyl-CoA oxidase: 119981020, 119982355, 119986484, 119995287, 119995707, 120013752.
(S)-3-Hydroxybutanoyl-CoA <=> Acetoacetyl-CoA. (S)-3-Hydroxybutanoyl-CoA + NADP+ <=> Acetoacetyl-CoA + NADPH + H+ (R01976, EC 1.1.1.157). Catalysed by 3-hydroxybutyryl-CoA dehydrogenase: 119989492.
2-Oxoglutarate => Succinyl-CoA. 2-Oxoglutarate + CoA + NAD+ <=> Succinyl-CoA + CO2 + NADH + H+ (R08549, EC 1.2.1.105). Catalysed by dihydrolipoyl dehydrogenase: 120012986, 120013589, 120014412, 120014718; 2-oxoglutarate dehydrogenase E2 component (dihydrolipoamide succinyltransferase): 119992196, 120000541, 120007825.
alpha-D-Glucose 6-phosphate <=> beta-D-Fructose 6-phosphate (R02740, EC 5.3.1.9). Catalysed by glucose-6-phosphate isomerase: 120000782.
L-Serine => Ammonia + Pyruvate. L-Serine <=> Pyruvate + Ammonia (R00220, EC 4.3.1.19). Catalysed by threonine dehydratase: 119998381.
Formate => CO2. Formate + NAD+ <=> H+ + CO2 + NADH (R00519, EC 1.17.1.9). Catalysed by formate dehydrogenase: 120009422.
D-Gluconic acid => 6-Phospho-D-gluconate. ATP + D-Gluconic acid <=> ADP + 6-Phospho-D-gluconate (R01737, EC 2.7.1.12). Catalysed by gluconokinase: 120015944.
Formaldehyde => Formate. S-Formylglutathione + H2O <=> Formate + Glutathione (R00527, EC 3.1.2.12). Catalysed by S-formylglutathione hydrolase: 119998180.
Formaldehyde => Formate. S-(Hydroxymethyl)glutathione + NAD+ <=> S-Formylglutathione + NADH + H+ (R06983, EC 1.1.1.284). Catalysed by S-(hydroxymethyl)glutathione dehydrogenase / alcohol dehydrogenase: 119999615, 120006873, 120009086, 120009088, 120009089, 120009090, 120009091, 120009893, 120010359.
Formamide => Formate + Ammonia. Formamide + H2O <=> Formate + Ammonia (R00524, EC 3.5.1.49). Catalysed by formamidase: 120015530.

This pathway is Carbon metabolism - Tripterygium wilfordii (thunder duke vine).
KEGG pathway twl01200
Class: Pathway map

## Modules complete in this genome
Serine biosynthesis, glycerate-3P => serine (M00020)
Cysteine biosynthesis, serine => cysteine (M00021)
Citrate cycle, first carbon oxidation, oxaloacetate => 2-oxoglutarate (M00010)
Citrate cycle, second carbon oxidation, 2-oxoglutarate => oxaloacetate (M00011)
Glyoxylate cycle (M00012)
Glycolysis, core module involving three-carbon compounds (M00002)
PRPP biosynthesis, ribose-5P => PRPP (M00005)
Pentose phosphate pathway, oxidative phase, glucose-6P => ribulose-5P (M00006)
Glycolysis (Embden-Meyerhof pathway), glucose => pyruvate (M00001)
Pentose phosphate pathway, non-oxidative phase, fructose-6P => ribose-5P (M00007)
C4-dicarboxylic acid cycle, phosphoenolpyruvate carboxykinase type (M00170)
C4-dicarboxylic acid cycle, NAD - malic enzyme type (M00171)
C4-dicarboxylic acid cycle, NADP - malic enzyme type (M00172)
Glycine cleavage system (M00621)
CAM (Crassulacean acid metabolism), dark (M00168)
Pyruvate oxidation, pyruvate => acetyl-CoA (M00307)
CAM (Crassulacean acid metabolism), light (M00169)
